One subsystem of al1.chip19-batch13.240401_constrained (YahyaFarooqi/AntiGEM), a genome-scale metabolic model of Bacillus subtilis subsp. subtilis str. 168: 7 reactions and 6 genes.
The model file names no subsystems; reactions are grouped by the subsystem or pathway that their identifiers have in BiGG, VMH, KEGG or MetaCyc, so a group may be only a fragment of its pathway.

- 5-Methylcytosine + S-Adenosyl-L-homocysteine + H+ -> S-Adenosyl-L-methionine + Cytosine in the cytosol. Cytosine 5 methyltransferase (EC 2.1.1.37), encoded by mtbP.
- L-Homoserine + Succinyl-CoA -> CoA + O-Succinyl-L-homoserine in the cytosol. Homoserine O-succinyltransferase (EC 2.3.1.46), encoded by metAA.
- Hydrogen sulfide + O-Succinyl-L-homoserine -> L-Homocysteine + Succinate in the cytosol. O succinylhomoserine lyase  H2S (EC 2.5.1.48, 2.5.1.-), encoded by metI.
- L-Homocysteine + L-Serine -> L-Cystathionine + H2O in the cytosol. Cystathionine beta synthase (EC 4.2.1.22), encoded by mccA.
- L-Cystathionine + H2O -> 2-Oxobutanoate + L-Cysteine + Ammonium in the cytosol. Cystathionine g lyase (EC 4.4.1.1), encoded by mccB.
- 5-Methyltetrahydrofolate + L-Homocysteine -> H+ + L-Methionine + 5,6,7,8-Tetrahydrofolate in the cytosol. Methionine synthase (EC 2.1.1.13), encoded by metE.
- H2O + O-Succinyl-L-homoserine -> 2-Oxobutanoate + H+ + Ammonium + Succinate in the cytosol. O succinylhomoserine lyase  elimination   reversible (EC 4.2.99.9, 2.5.1.48), encoded by metI.

Subsystem: Methionine Metabolism